One subsystem of AGORA2 Campylobacter coli H8, a genome-scale metabolic model of Campylobacter coli H8, version 2.01: 24 reactions and 28 genes.

1. R07384
   CMP + 2 H+ + Plasmenylethanolamine ⇌ 1-Alkenyl-2-acylglycerol + CDP-ethanolamine(1-)  (cytosol)
   Genes: mraY or CCO93_RS02255

2. Ethanolamine ammonia-lyase, EC 4.3.1.7
   Ethanolamine → Acetaldehyde + Ammonium  (cytosol)
   Genes: WP_002798042.1 or CCO93_RS04470 or WP_002842600.1 or CCO93_RS08630 or WP_002779069.1

3. glucosamine-1-phosphate N-acetyltransferase, EC 2.3.1.157
   Acetyl-CoA + D-Glucosamine 1-phosphate → N-Acetyl-D-glucosamine 1-phosphate + CoA + H+  (cytosol)
   Genes: CCO93_RS02285 and CCO93_RS02285

4. glutamine synthetase (uaaAgld), EC 6.3.1.2
   ATP + Ammonium + Undecaprenyl-diphospho-N-acetylmuramoyl-(N-acetylglucosamine)-L-alanyl-D-glutamyl-L-lysyl-D-alanyl-D-alanine → ADP + H+ + phosphate + Undecaprenyl-diphospho-N-acetylmuramoyl-(N-acetylglucosamine)-L-alanyl-D-glutaminyl-L-lysyl-D-alanyl-D-alanine  (cytosol)
   Genes: CCO93_RS06615

5. Hexadecanoyl(palmitoyl)-glycerol-3-phosphate O-acyltransferase
   Glycerol 3-phosphate + fa6coa,Iso-C16:0 CoA Isohexadecanoyl-CoA ⇌ 1-hexadecanoyl-sn-glycerol 3-phosphate + CoA  (cytosol)
   Genes: plsY or (CCO93_RS05190 and CCO93_RS05330)

6. phosphoglucosamine mutase, EC 5.4.2.10
   D-Glucosamine 1-phosphate ⇌ D-Glucosamine 6-phosphate  (cytosol)
   Genes: glmM or CCO93_RS05180

7. Stearoyl-glycerol-3-phosphate O-acyltransferase
   Glycerol 3-phosphate + Stearoyl-CoA (n-C18:0CoA) → 1-octadecanoyl-sn-glycerol 3-phosphate + CoA  (cytosol)
   Genes: plsY or (CCO93_RS05190 and CCO93_RS05330)

8. Tetradecanoyl-CoA(myristoyl)-glycerol-3-phosphate O-acyltransferase
   Glycerol 3-phosphate + Tetradecanoyl-CoA (n-C14:0CoA) ⇌ 1-tetradecanoyl-sn-glycerol 3-phosphate + CoA  (cytosol)
   Genes: plsY or (CCO93_RS05330 and CCO93_RS05190)

9. DTDP-4-Dehydrorhamnose 3, 5-Epimerase, EC 5.1.3.13
   dTDP-4-dehydro-6-deoxy-alpha-D-glucose(2-) → dTDP-4-dehydro-6-deoxy-L-mannose(2-)  (cytosol)

10. UDP-N-acetylenolpyruvoylglucosamine reductase, EC 1.1.1.158
   H+ + NADPH + UDP-N-acetyl-3-O-(1-carboxyvinyl)-D-glucosamine → NADP+ + UDP-N-acetylmuramate  (cytosol)
   Genes: CCO93_RS08255 or WP_002842636.1

11. UDP-N-acetylmuramoyl-L-alanine synthetase, EC 6.3.2.8
   L-alanine + ATP + UDP-N-acetylmuramate → ADP + H+ + phosphate + UDP-N-acetylmuramoyl-L-alanine  (cytosol)
   Genes: CCO93_RS07980

12. UDP-N-acetylmuramoyl-L-alanyl-D-glutamate synthetase, EC 6.3.2.9
   ATP + D-Glutamate + UDP-N-acetylmuramoyl-L-alanine → ADP + H+ + phosphate + UDP-N-acetylmuramoyl-L-alanyl-D-glutamate  (cytosol)
   Genes: CCO93_RS02260 or WP_002778428.1

13. UDP-N-acetylmuramoyl-L-alanyl-D-glutamate:L-lysine ligase
   ATP + L-lysine + UDP-N-acetylmuramoyl-L-alanyl-D-glutamate ⇌ ADP + H+ + phosphate + UDP-N-acetylmuramoyl-L-alanyl-alpha-D-glutamyl-L-lysine  (cytosol)
   Genes: CCO93_RS02045 or FOC43_RS01605

14. UDP-N-acetylmuramoyl-L-alanyl-D-glutamyl-meso-2,6-diaminopimelate synthetase, EC 6.3.2.13
   meso-2,6-Diaminoheptanedioate + ATP + UDP-N-acetylmuramoyl-L-alanyl-D-glutamate → ADP + H+ + phosphate + UDP-N-acetylmuramoyl-L-alanyl-D-gamma-glutamyl-meso-2,6-diaminopimelate  (cytosol)
   Genes: CCO93_RS02785 or WP_002834607.1

15. UDP-N-acetylmuramoyl-L-alanyl-D-glutamyl-meso-2,6-diaminopimeloyl-D-alanyl-D-alanine synthetase, EC 6.3.2.15
   D-Alanyl-D-alanine + ATP + UDP-N-acetylmuramoyl-L-alanyl-D-gamma-glutamyl-meso-2,6-diaminopimelate → ADP + H+ + phosphate + UDP-N-acetylmuramoyl-L-alanyl-D-glutamyl-meso-2,6-diaminopimeloyl-D-alanyl-D-alanine  (cytosol)

16. phospho-N-acetylmuramoyl-pentapeptide-transferase (meso-2,6-diaminopimelate), EC 2.7.8.13
   Undecaprenyl phosphate + UDP-N-acetylmuramoyl-L-alanyl-D-glutamyl-meso-2,6-diaminopimeloyl-D-alanyl-D-alanine → Undecaprenyl-diphospho-N-acetylmuramoyl-L-alanyl-D-glutamyl-meso-2,6-diaminopimeloyl-D-alanyl-D-alanine + UMP  (cytosol)
   Genes: CCO93_RS02255 or mraY

17. UDP-N-acetylglucosamine-N-acetylmuramyl-(pentapeptide)pyrophosphoryl-undecaprenol N-acetylglucosamine transferase, EC 2.4.1.227
   UDP-N-acetyl-alpha-D-glucosamine(2-) + Undecaprenyl-diphospho-N-acetylmuramoyl-L-alanyl-D-glutamyl-meso-2,6-diaminopimeloyl-D-alanyl-D-alanine → H+ + Undecaprenyl-diphospho-N-acetylmuramoyl-(N-acetylglucosamine)-L-ala-D-glu-meso-2,6-diaminopimeloyl-D-ala-D-ala + UDP  (cytosol)
   Genes: WP_002779076.1 or CCO93_RS07900

18. glutamine synthetase (uaagmda), EC 6.3.1.2
   ATP + Ammonium + Undecaprenyl-diphospho-N-acetylmuramoyl-(N-acetylglucosamine)-L-ala-D-glu-meso-2,6-diaminopimeloyl-D-ala-D-ala → ADP + H+ + phosphate + Undecaprenyl-diphospho-N-acetylmuramoyl-(N-acetylglucosamine)-L-alanyl-D-glutaminyl-meso-2,6-diaminopimeloyl-D-alanyl-D-alanine  (cytosol)
   Genes: CCO93_RS06615

19. Peptidoglycan subunit synthesis
   Peptidoglycan polymer (n-1 subunits) + H+ + Undecaprenyl-diphospho-N-acetylmuramoyl-(N-acetylglucosamine)-L-ala-D-glu-meso-2,6-diaminopimeloyl-D-ala-D-ala → Peptidoglycan polymer (n subunits) + CO2 + Undecaprenyl diphosphate  (cytosol)
   Genes: CCO93_RS07365

20. undecaprenyl-diphosphatase, EC 3.6.1.27
   H2O + Undecaprenyl diphosphate → H+ + phosphate + Undecaprenyl phosphate  (cytosol)
   Genes: CCO93_RS01675

21. phospho-N-acetylmuramoyl-pentapeptide-transferase (gamma-glutamate), EC 2.7.8.13
   UDP-N-acetylmuramoyl-L-alanyl-gamma-D-glutamyl-L-lysyl-D-alanyl-D-alanine + Undecaprenyl phosphate → Undecaprenyl-diphospho-N-acetylmuramoyl-L-alanyl-gamma-D-glutamyl-L-lysyl-D-alanyl-D-alanine + UMP  (cytosol)
   Genes: CCO93_RS02255 or mraY

22. UDP-N-acetylglucosamine-N-acetylmuramyl-(pentapeptide)pyrophosphoryl-undecaprenol N-acetylglucosamine transferase, EC 2.4.1.227
   Undecaprenyl-diphospho-N-acetylmuramoyl-L-alanyl-gamma-D-glutamyl-L-lysyl-D-alanyl-D-alanine + UDP-N-acetyl-alpha-D-glucosamine(2-) → H+ + Undecaprenyl-diphospho-N-acetylmuramoyl-(N-acetylglucosamine)-L-alanyl-gamma-D-glutamyl-L-lysyl-D-alanyl-D-alanine + UDP  (cytosol)
   Genes: WP_002779076.1 or CCO93_RS07900

23. glutamine synthetase (uaaGgla), EC 6.3.1.2
   ATP + Ammonium + Undecaprenyl-diphospho-N-acetylmuramoyl-(N-acetylglucosamine)-L-alanyl-gamma-D-glutamyl-L-lysyl-D-alanyl-D-alanine → ADP + H+ + phosphate + Undecaprenyl-diphospho-N-acetylmuramoyl-(N-acetylglucosamine)-L-alanyl-D-isoglutaminyl-L-lysyl-D-alanyl-D-alanine  (cytosol)
   Genes: CCO93_RS06615

24. Undecaprenyl diphosphate synthase, EC 2.5.1.31
   Farnesyl diphosphate + 8 Isopentenyl diphosphate → 8 Diphosphate + Undecaprenyl diphosphate  (cytosol)
   Genes: CCO93_RS02300

Genes: CCO93_RS02045, FOC43_RS01605, mraY, CCO93_RS02255, WP_002798042.1, CCO93_RS04470, WP_002842600.1, CCO93_RS08630, WP_002779069.1, CCO93_RS02285, CCO93_RS06615, plsY, CCO93_RS05190, CCO93_RS05330, CCO93_RS07365, glmM, CCO93_RS05180, CCO93_RS02785, WP_002834607.1, WP_002779076.1, CCO93_RS07900, CCO93_RS02260, WP_002778428.1, CCO93_RS07980, CCO93_RS08255, WP_002842636.1, CCO93_RS01675, CCO93_RS02300

Subsystem: Cell wall biosynthesis